One subsystem of 264.27 (emmamglass/PATHGENN), a genome-scale metabolic model of Francisella tularensis subsp. novicida: 9 reactions and 8 genes.
The model file names no subsystems; reactions are grouped by the subsystem or pathway that their identifiers have in BiGG, VMH, KEGG or MetaCyc, so a group may be only a fragment of its pathway.
Gene identifiers with a prefix, such as gma:AciX8_4547, appear to be sequence matches in KEGG and can belong to other species.

reaction | equation | compartment | EC | gene rule | PMID
PYRIDOXINE-4-DEHYDROGENASE-RXN | Pyridoxol + NADP <=> Pyridoxal + NADPH + H+ | cytosol | 1.1.1.65 | gma:AciX8_4547 | -
Rxnbwi-11.D | ATP + Pyridoxal <=> Pyridoxal phosphate + ADP + H+ | cytosol | 2.7.1.35 | ftn:FTN_0202 | -
O-Phospho-4-hydroxy-L-threonine phospho-lyase (adding water) | 4-(Phosphonooxy)-threonine + H2O => 4-Hydroxy-L-threonine + Phosphate | cytosol | 4.2.3.1 | fph:Fphi_1546 or ftd:AS84_160 | -
O-Phospho-4-hydroxy-L-threonine:2-oxoglutarate aminotransferase | 4-(Phosphonooxy)-threonine + 2-Oxoglutarate <=> 2-Oxo-3-hydroxy-4-phosphobutanoate + L-Glutamate | cytosol | 2.6.1.52 | ftn:FTN_0955 | -
2.7.1.35 (Plastidal) | ATP + Pyridoxol <=> ADP + H+ + Pyridoxine phosphate | cytosol | 2.7.1.-, 2.7.1.35 | ftn:FTN_0202 | -
2.7.1.35 (Plastidal) | PM + ATP <=> Pyridoxamine phosphate + ADP + H+ | cytosol | 2.7.1.35 | ftn:FTN_0202 | -
NAD-dependent threonine 4-phosphate dehydrogenase | NAD + 4-(Phosphonooxy)-threonine <=> 2-Amino-3-oxo-4-phosphonooxybutyrate + NADH + H+ | cytosol | 1.1.1.262 | rhj:HZY79_12550 | -
rxn05116 | H+ + 2-Amino-3-oxo-4-phosphonooxybutyrate => CO2 + 3-Amino-2-oxopropyl phosphate | cytosol | - | rhj:HZY79_12550 | -
pyridoxine 5'-phosphate synthase | 3-Amino-2-oxopropyl phosphate + 1-deoxy-D-xylulose5-phosphate => Pyridoxine phosphate + 2 H2O + Phosphate + H+ | cytosol | 2.6.99.2 | deo:CAY53_02290 or ctt:CtCNB1_0984 | -

Subsystem: Vitamin B6 metabolism